One subsystem of KBase model GCF_000697965.2, a genome-scale metabolic model of Ensifer adhaerens: 5 reactions and 6 genes.
The model file names no subsystems; reactions are grouped by the subsystem or pathway that their identifiers have in BiGG, VMH, KEGG or MetaCyc, so a group may be only a fragment of its pathway.

1. 1D-myo-Inositol 1-phosphate phosphohydrolase, EC 3.1.3.25
   H2O + Inositol 1-phosphate => Phosphate + L-Inositol  (cytosol)
   Genes: FA04_RS15085 and FA04_RS21340 and FA04_RS31990
   KEGG R01185

2. 1D-myo-Inositol 4-phosphate phosphohydrolase, EC 3.1.3.25
   H2O + Inositol 4-phosphate => Phosphate + L-Inositol  (cytosol)
   Genes: FA04_RS15085 and FA04_RS21340 and FA04_RS31990
   KEGG R01186

3. 2,4,6/3,5-Pentahydroxycyclohexanone hydro-lyase, EC 4.2.1.44
   2-Inosose => H2O + DKDI  (cytosol)
   Genes: iolE [FA04_RS19660]
   KEGG R02782

4. 3D-(3,5/4)-Trihydroxycyclohexane-1,2-dione acylhydrolase (decyclizing), EC 3.7.1.-, 3.7.1.22
   H2O + DKDI => H+ + 5-Deoxy glucuronic acid  (cytosol)
   Genes: iolD [FA04_RS19665]
   KEGG R08603

5. 5-Deoxy-glucuranate isomerase, EC 5.3.1.-
   5-Deoxy glucuronic acid <=> DKH  (cytosol)
   Genes: iolB [FA04_RS19655]
   KEGG R08503

Genes: FA04_RS15085, FA04_RS21340, FA04_RS31990, iolB, iolE, iolD

Subsystem: Inositol phosphate metabolism